Drug metabolism in Helicobacter pylori Hp P 25
Subsystem of AGORA2 Helicobacter pylori Hp P 25, a genome-scale metabolic model of Helicobacter pylori Hp P 25, version 2.01. It holds 4 reactions and 2 genes.
Reactions are grouped by the subsystem they have in other AGORA2 strains.

1. Chloramphenicol Microbiota nitroreduction (CAP_NR)
   Chloramphenicol + H+ + NADPH <=> H2O + NADP+ + Nitrosochloramphenicol  (cytoplasm)
   Genes: 992084.3.970.peg or 992084.3.971.peg

2. Cytochrome Cbb3 oxidase (Ubiquinol), periplasmatic (CCOuqpp)
   4 H+ [cytoplasm] + 0.5 O2 [cytoplasm] + Ubiquinol-8 [cytoplasm] => H2O [cytoplasm] + 4 H+ [periplasm] + Ubiquinone-8 [cytoplasm]

3. Clonazepam Microbiota nitroreduction (CZP_NR)
   Clonazepam + 3 H+ + 3 NADPH <=> 7-Aminoclonazepam + 2 H2O + 3 NADP+  (cytoplasm)
   Genes: 992084.3.970.peg or 992084.3.971.peg

4. Nitrazepam Microbiota nitroreduction (NZP_NR)
   3 H+ + 3 NADPH + Nitrazepam, Benzalin, Neozepam <=> 7-Amino Nitrozepam + 2 H2O + 3 NADP+  (cytoplasm)
   Genes: 992084.3.970.peg or 992084.3.971.peg